Reactions with no subsystem in Limosilactobacillus reuteri (part 2 of 2)
Subsystem of Lactobacillus reuteri strain 601l (Tjmoutinho/Lactobacillus), a genome-scale metabolic model of Limosilactobacillus reuteri. It holds 273 reactions and 210 genes.

reaction | equation | compartment | EC | gene rule | PMID
rxn05372_c: 10-methyl-3-oxo-dodecanoyl-ACP:NADP+ oxidoreductase | NADPH + H+ + 10-methyl-3-oxo-dodecanoyl-ACP -> NADP + 10-methyl-3-hydroxy-dodecanoyl-ACP | cytosol | 1.1.1.0 | - | -
rxn05373_c: 10-methyl-3-hydroxy-dodecanoyl-ACP hydro-lyase | 10-methyl-3-hydroxy-dodecanoyl-ACP -> H2O + 10-methyl-trans-dodec-2-enoyl-ACP | cytosol | 4.2.1.0 | - | -
rxn05436_c: 10-methyl-trans-dodec-2-enoyl-ACP:NAD+ oxidoreductase (A-specific) | NADH + H+ + 10-methyl-trans-dodec-2-enoyl-ACP -> NAD + 10-methyl-dodecanoyl-ACP | cytosol | 1.3.1.0 | 1598_._321_._peg_._321 or 1598_._321_._peg_._322 | -
rxn05375_c: 10-methyl-dodecanoyl-ACP:malonyl-[acyl-carrier-protein] C-acyltransferase (decarboxylating) | Malonyl-acyl-carrierprotein- + 10-methyl-dodecanoyl-ACP -> CO2 + ACP + 12-methyl-3-oxo-tetra-decanoyl-ACP | cytosol | 2.3.1.0 | 1598_._321_._peg_._308 or 1598_._321_._peg_._309 or 1598_._321_._peg_._310 | -
rxn05376_c: 12-methyl-3-oxo-tetra-decanoyl-ACP:NADP+ oxidoreductase | NADPH + H+ + 12-methyl-3-oxo-tetra-decanoyl-ACP -> NADP + 12-methyl-3-hydroxy-tetra-decanoyl-ACP | cytosol | 1.1.1.0 | - | -
rxn05377_c: 12-methyl-3-hydroxy-tetra-decanoyl-ACP hydro-lyase | 12-methyl-3-hydroxy-tetra-decanoyl-ACP -> H2O + 12-methyl-trans-tetra-dec-2-enoyl-ACP | cytosol | 4.2.1.0 | - | -
rxn05437_c: 12-methyl-trans-tetra-dec-2-enoyl-ACP:NAD+ oxidoreductase (A-specific) | NADH + H+ + 12-methyl-trans-tetra-dec-2-enoyl-ACP -> NAD + 12-methyl-tetra-decanoyl-ACP | cytosol | 1.3.1.0 | 1598_._321_._peg_._321 or 1598_._321_._peg_._322 | -
rxn05379_c: 12-methyl-tetra-decanoyl-ACP:malonyl-[acyl-carrier-protein] C-acyltransferase (decarboxylating) | Malonyl-acyl-carrierprotein- + 12-methyl-tetra-decanoyl-ACP -> CO2 + ACP + 14-methyl-3-oxo-hexa-decanoyl-ACP | cytosol | 2.3.1.0 | 1598_._321_._peg_._308 or 1598_._321_._peg_._309 or 1598_._321_._peg_._310 | -
rxn05380_c: 14-methyl-3-oxo-hexa-decanoyl-ACP:NADP+ oxidoreductase | NADPH + H+ + 14-methyl-3-oxo-hexa-decanoyl-ACP -> NADP + 14-methyl-3-hydroxy-hexa-decanoyl-ACP | cytosol | 1.1.1.0 | - | -
rxn05381_c: 14-methyl-3-hydroxy-hexa-decanoyl-ACP hydro-lyase | 14-methyl-3-hydroxy-hexa-decanoyl-ACP -> H2O + 14-methyl-trans-hexa-dec-2-enoyl-ACP | cytosol | 4.2.1.0 | - | -
rxn05438_c: 14-methyl-trans-hexa-dec-2-enoyl-ACP:NAD+ oxidoreductase (A-specific) | NADH + H+ + 14-methyl-trans-hexa-dec-2-enoyl-ACP -> NAD + 14-methyl-hexa-decanoyl-ACP | cytosol | 1.3.1.0 | 1598_._321_._peg_._321 or 1598_._321_._peg_._322 | -
rxn05452_c: 14-methyl-hexa-decanoyl-ACP:[acyl-carrier-protein] transferase | CoA + 2 H+ + 14-methyl-hexa-decanoyl-ACP -> fa12coa + ACP | cytosol | 2.3.1.0 | - | -
rxn05393_c: 9-methyl-3-oxo-decanoyl-ACP:NADP+ oxidoreductase | NADPH + H+ + 9-methyl-3-oxo-decanoyl-ACP -> NADP + 9-methyl-3-hydroxy-decanoyl-ACP | cytosol | 1.1.1.0 | - | -
rxn05394_c: 9-methyl-3-hydroxy-decanoyl-ACP hydro-lyase | 9-methyl-3-hydroxy-decanoyl-ACP -> H2O + 9-methyl-trans-dec-2-enoyl-ACP | cytosol | 4.2.1.0 | - | -
rxn05441_c: 9-methyl-trans-dec-2-enoyl-ACP:NAD+ oxidoreductase (A-specific) | NADH + H+ + 9-methyl-trans-dec-2-enoyl-ACP -> NAD + 9-methyl-decanoyl-ACP | cytosol | 1.3.1.0 | 1598_._321_._peg_._321 or 1598_._321_._peg_._322 | -
rxn05396_c: 9-methyl-decanoyl-ACP:malonyl-[acyl-carrier-protein] C-acyltransferase (decarboxylating) | Malonyl-acyl-carrierprotein- + 9-methyl-decanoyl-ACP -> CO2 + ACP + 11-methyl-3-oxo-dodecanoyl-ACP | cytosol | 2.3.1.0 | 1598_._321_._peg_._308 or 1598_._321_._peg_._309 or 1598_._321_._peg_._310 | -
rxn05397_c: 11-methyl-3-oxo-dodecanoyl-ACP:NADP+ oxidoreductase | NADPH + H+ + 11-methyl-3-oxo-dodecanoyl-ACP -> NADP + 11-methyl-3-hydroxy-dodecanoyl-ACP | cytosol | 1.1.1.0 | - | -
rxn05398_c: 11-methyl-3-hydroxy-dodecanoyl-ACP hydro-lyase | 11-methyl-3-hydroxy-dodecanoyl-ACP -> H2O + 11-methyl-trans-dodec-2-enoyl-ACP | cytosol | 4.2.1.0 | - | -
rxn05442_c: 11-methyl-trans-dodec-2-enoyl-ACP:NAD+ oxidoreductase (A-specific) | NADH + H+ + 11-methyl-trans-dodec-2-enoyl-ACP -> NAD + 11-methyl-dodecanoyl-ACP | cytosol | 1.3.1.0 | 1598_._321_._peg_._321 or 1598_._321_._peg_._322 | -
rxn05400_c: 11-methyl-dodecanoyl-ACP:malonyl-[acyl-carrier-protein] C-acyltransferase (decarboxylating) | Malonyl-acyl-carrierprotein- + 11-methyl-dodecanoyl-ACP -> CO2 + ACP + 13-methyl-3-oxo-tetra-decanoyl-ACP | cytosol | 2.3.1.0 | 1598_._321_._peg_._308 or 1598_._321_._peg_._309 or 1598_._321_._peg_._310 | -
rxn05401_c: 13-methyl-3-oxo-tetra-decanoyl-ACP:NADP+ oxidoreductase | NADPH + H+ + 13-methyl-3-oxo-tetra-decanoyl-ACP -> NADP + 13-methyl-3-hydroxy-tetra-decanoyl-ACP | cytosol | 1.1.1.0 | - | -
rxn05402_c: 13-methyl-3-hydroxy-tetra-decanoyl-ACP hydro-lyase | 13-methyl-3-hydroxy-tetra-decanoyl-ACP -> H2O + 13-methyl-trans-tetra-dec-2-enoyl-ACP | cytosol | 4.2.1.0 | - | -
rxn05443_c: 13-methyl-trans-tetra-dec-2-enoyl-ACP:NAD+ oxidoreductase (A-specific) | NADH + H+ + 13-methyl-trans-tetra-dec-2-enoyl-ACP -> NAD + 13-methyl-tetra-decanoyl-ACP | cytosol | 1.3.1.0 | 1598_._321_._peg_._321 or 1598_._321_._peg_._322 | -
rxn05404_c: 13-methyl-tetra-decanoyl-ACP:malonyl-[acyl-carrier-protein] C-acyltransferase (decarboxylating) | Malonyl-acyl-carrierprotein- + 13-methyl-tetra-decanoyl-ACP -> CO2 + ACP + 15-methyl-3-oxo-hexa-decanoyl-ACP | cytosol | 2.3.1.0 | 1598_._321_._peg_._308 or 1598_._321_._peg_._309 or 1598_._321_._peg_._310 | -
rxn05405_c: 15-methyl-3-oxo-hexa-decanoyl-ACP:NADP+ oxidoreductase | NADPH + H+ + 15-methyl-3-oxo-hexa-decanoyl-ACP -> NADP + 15-methyl-3-hydroxy-hexa-decanoyl-ACP | cytosol | 1.1.1.0 | - | -
rxn05406_c: 15-methyl-3-hydroxy-hexa-decanoyl-ACP hydro-lyase | 15-methyl-3-hydroxy-hexa-decanoyl-ACP -> H2O + 15-methyl-trans-hexa-dec-2-enoyl-ACP | cytosol | 4.2.1.0 | - | -
rxn05444_c: 15-methyl-trans-hexa-dec-2-enoyl-ACP:NAD+ oxidoreductase (A-specific) | NADH + H+ + 15-methyl-trans-hexa-dec-2-enoyl-ACP -> NAD + 15-methyl-hexa-decanoyl-ACP | cytosol | 1.3.1.0 | 1598_._321_._peg_._321 or 1598_._321_._peg_._322 | -
rxn05454_c: 15-methyl-hexa-decanoyl-ACP:[acyl-carrier-protein] transferase | CoA + 2 H+ + 15-methyl-hexa-decanoyl-ACP -> fa11coa + ACP | cytosol | 2.3.1.0 | - | -
rxn05413_c: 4-methyl-pentanoyl-ACP:malonyl-[acyl-carrier-protein] C-acyltransferase (decarboxylating) | Malonyl-acyl-carrierprotein- + 4-methyl-pentanoyl-ACP -> CO2 + ACP + 6-methyl-3-oxo-heptanoyl-ACP | cytosol | 2.3.1.0 | 1598_._321_._peg_._308 or 1598_._321_._peg_._309 or 1598_._321_._peg_._310 | -
rxn05417_c: 6-methyl-heptanoyl-ACP:malonyl-[acyl-carrier-protein] C-acyltransferase (decarboxylating) | Malonyl-acyl-carrierprotein- + 6-methyl-heptanoyl-ACP -> CO2 + ACP + 8-methyl-3-oxo-nonanoyl-ACP | cytosol | 2.3.1.0 | 1598_._321_._peg_._308 or 1598_._321_._peg_._309 or 1598_._321_._peg_._310 | -
rxn05429_c: 12-methyl-tridecanoyl-ACP:malonyl-[acyl-carrier-protein] C-acyltransferase (decarboxylating) | Malonyl-acyl-carrierprotein- + 12-methyl-tridecanoyl-ACP -> CO2 + ACP + 14-methyl-3-oxo-pentadecanoyl-ACP | cytosol | 2.3.1.0 | 1598_._321_._peg_._308 or 1598_._321_._peg_._309 or 1598_._321_._peg_._310 | -
rxn05409_c: 2-methylpropionyl-ACP:malonyl-[acyl-carrier-protein] C-acyltransferase (decarboxylating) | Malonyl-acyl-carrierprotein- + isobutyryl-ACP -> CO2 + ACP + 4-methyl-3-oxo-pentanoyl-ACP | cytosol | 2.3.1.0 | 1598_._321_._peg_._308 or 1598_._321_._peg_._309 or 1598_._321_._peg_._310 | -
rxn05460_c: 3-Oxooctodecanoyl-ACP:malonyl-[acyl-carrier-protein] C-acyltransferase (decarboxylating) | hexadecanoyl-acp + Malonyl-acyl-carrierprotein- -> CO2 + ACP + 3-Oxooctodecanoyl-ACP | cytosol | 2.3.1.0 | 1598_._321_._peg_._308 or 1598_._321_._peg_._309 or 1598_._321_._peg_._310 | -
rxn05421_c: 8-methyl-nonanoyl-ACP:malonyl-[acyl-carrier-protein] C-acyltransferase (decarboxylating) | Malonyl-acyl-carrierprotein- + 8-methyl-nonanoyl-ACP -> CO2 + ACP + 10-methyl-3-oxo-undecanoyl-ACP | cytosol | 2.3.1.0 | 1598_._321_._peg_._308 or 1598_._321_._peg_._309 or 1598_._321_._peg_._310 | -
rxn05446_c: 6-methyl-trans-hept-2-enoyl-ACP:NAD+ oxidoreductase (A-specific) | NADH + H+ + 6-methyl-trans-hept-2-enoyl-ACP -> NAD + 6-methyl-heptanoyl-ACP | cytosol | 1.3.1.0 | 1598_._321_._peg_._321 or 1598_._321_._peg_._322 | -
rxn09562_c: guanylate kinase (GMP:dATP) | H+ + dATP + GMP <-> GDP + dADP | cytosol | - | 1598_._321_._peg_._1084 or 1598_._321_._peg_._1427 | -
rxn03282_c: rxn03282 | NAD + 5beta-Cholestane-3alpha,7alpha,26-triol <-> NADH + H+ + 3alpha,7alpha-Dihydroxy-5beta-cholestan-26-al | cytosol | 1.1.1.1 | 1598_._321_._peg_._1477 or 1598_._321_._peg_._1665 or 1598_._321_._peg_._374 or 1598_._321_._peg_._422 | -
rxn01259_c: Isomaltose 6-alpha-D-glucanohydrolase | H2O + Brachiose -> 2 D-Glucose | cytosol | 3.2.1.10 | 1598_._321_._peg_._191 | -
rxn13784_c: RNA transcription | -> RNA transcription | cytosol | - | 1598_._321_._peg_._1067 and 1598_._321_._peg_._1139 and 1598_._321_._peg_._1597 and 1598_._321_._peg_._2271 and 1598_._321_._peg_._369 and 1598_._321_._peg_._370 and 1598_._321_._peg_._524 and 1598_._321_._peg_._77 and 1598_._321_._peg_._78 | -
rxn02936_c: 3-Phospho-D-erythronate hydro-lyase | 3-Phospho-D-erythronate <-> H2O + Phosphoenol-4-deoxy-3-tetrulosonate | cytosol | 4.2.1.11 | 1598_._321_._peg_._112 or 1598_._321_._peg_._160 or 1598_._321_._peg_._599 | -
rxn02584_c: N-Methylhexanamide amidohydrolase | H2O + N-Methylhexanamide <-> Methanamine + Hexanoate | cytosol | 3.5.1.39 | 1598_._321_._peg_._583 | -
rxn06181_c: ATP:[protein]-L-tyrosine O-phosphotransferase (receptor-type) | ATP + Protein tyrosine <-> ADP + Protein tyrosine phosphate | cytosol | 2.7.10.1, 2.7.10.2, 2.7.12.1 | 1598_._321_._peg_._485 | -
rxn02379_c: alpha-D-Hexose 1-phosphate 1,6-phosphomutase | alpha-D-Hexose 1-phosphate <-> alpha-D-Hexose 6-phosphate | cytosol | 5.4.2.2 | 1598_._321_._peg_._170 | -
rxn01133_c: Acetyl-CoA:maltose O-acetyltransferase | Acetyl-CoA + Maltose -> CoA + Acetyl-maltose | cytosol | 2.3.1.79 | 1598_._321_._peg_._2058 | -
rxn10321_c: isotetradecanoyl-lipoteichoic acid synthesis (n=24), unlinked, D-alanine substituted | 24 ATP + 24 D-Alanine + Isotetradecanoyllipoteichoic acid (n=24), linked, unsubstituted -> 24 PPi + 24 AMP + 48 H+ + Isotetradecanoyllipoteichoic acid (n=24), linked, D-alanine substituted | cytosol | - | 1598_._321_._peg_._1042 | -
rxn12643_c: aminopeptidase | H2O + Ala-Leu -> L-Alanine + L-Leucine | cytosol | 3.4.13.18 | 1598_._321_._peg_._1792 or 1598_._321_._peg_._1096 | -
rxn05872_c: Secondary_alcohol:NAD+ oxidoreductase | NAD + Secondary alcohol <-> NADH + H+ + Ketone | cytosol | 1.1.1.1 | 1598_._321_._peg_._1477 or 1598_._321_._peg_._1665 or 1598_._321_._peg_._374 or 1598_._321_._peg_._422 | -
rxn10299_c: myristoyl-lipoteichoic acid synthesis (n=24), linked, glucose substituted | 24 UDP-glucose + Myristoyllipoteichoic acid (n=24), linked, unsubstituted <-> 24 UDP + Myristoyllipoteichoic acid (n=24), linked, glucose substituted | cytosol | 2.4.1.52 | 1598_._321_._peg_._188 or 1598_._321_._peg_._189 | -
rxn13782_c: Protein biosynthesis | -> Protein biosynthesis | cytosol | - | (1598_._321_._peg_._1152 or 1598_._321_._peg_._1679) and (1598_._321_._peg_._1749 or 1598_._321_._peg_._858) and 1598_._321_._peg_._1027 and 1598_._321_._peg_._1057 and 1598_._321_._peg_._1062 and 1598_._321_._peg_._1073 and 1598_._321_._peg_._1080 and 1598_._321_._peg_._1098 and 1598_._321_._peg_._1100 and 1598_._321_._peg_._1122 and 1598_._321_._peg_._1123 and 1598_._321_._peg_._1124 and 1598_._321_._peg_._1132 and 1598_._321_._peg_._1133 and 1598_._321_._peg_._1138 and 1598_._321_._peg_._1140 and 1598_._321_._peg_._1141 and 1598_._321_._peg_._1142 and 1598_._321_._peg_._1146 and 1598_._321_._peg_._1147 and 1598_._321_._peg_._1148 and 1598_._321_._peg_._1149 and 1598_._321_._peg_._1150 and 1598_._321_._peg_._1151 and 1598_._321_._peg_._1153 and 1598_._321_._peg_._1154 and 1598_._321_._peg_._1155 and 1598_._321_._peg_._1156 and 1598_._321_._peg_._1157 and 1598_._321_._peg_._1158 and 1598_._321_._peg_._1159 and 1598_._321_._peg_._1160 and 1598_._321_._peg_._1161 and 1598_._321_._peg_._1162 and 1598_._321_._peg_._1163 and 1598_._321_._peg_._1164 and 1598_._321_._peg_._1165 and 1598_._321_._peg_._1166 and 1598_._321_._peg_._1175 and 1598_._321_._peg_._1176 and 1598_._321_._peg_._1324 and 1598_._321_._peg_._1523 and 1598_._321_._peg_._1585 and 1598_._321_._peg_._1587 and 1598_._321_._peg_._1589 and 1598_._321_._peg_._1596 and 1598_._321_._peg_._1610 and 1598_._321_._peg_._1617 and 1598_._321_._peg_._1746 and 1598_._321_._peg_._1753 and 1598_._321_._peg_._1758 and 1598_._321_._peg_._1945 and 1598_._321_._peg_._1971 and 1598_._321_._peg_._1999 and 1598_._321_._peg_._2004 and 1598_._321_._peg_._2273 and 1598_._321_._peg_._2274 and 1598_._321_._peg_._2286 and 1598_._321_._peg_._283 and 1598_._321_._peg_._288 and 1598_._321_._peg_._302 and 1598_._321_._peg_._358 and 1598_._321_._peg_._365 and 1598_._321_._peg_._366 and 1598_._321_._peg_._534 and 1598_._321_._peg_._745 and 1598_._321_._peg_._770 and 1598_._321_._peg_._828 and 1598_._321_._peg_._829 and 1598_._321_._peg_._839 and 1598_._321_._peg_._850 and 1598_._321_._peg_._851 and 1598_._321_._peg_._86 and 1598_._321_._peg_._867 and 1598_._321_._peg_._938 | -
rxn10258_c: isohexadecanoyl-Diacylglycerol kinase | ATP + 1,2-Diisohexadecanoyl-sn-glycerol <-> ADP + 1,2-diisohexadecanoyl-sn-glycerol 3-phosphate | cytosol | 2.7.1.107 | 1598_._321_._peg_._2277 | -
rxn10225_c: isohexadecanoyl-phosphatidate cytidylyltransferase | CTP + 1,2-diisohexadecanoyl-sn-glycerol 3-phosphate <-> PPi + H+ + CDP-1,2-diisohexadecanoylglycerol | cytosol | 2.7.7.41 | 1598_._321_._peg_._529 | -
rxn10316_c: palmitoyl-lipoteichoic acid synthesis (n=24), unlinked, D-alanine substituted | 24 ATP + 24 D-Alanine + Palmitoyllipoteichoic acid (n=24), linked, unsubstituted -> 24 PPi + 24 AMP + 48 H+ + Palmitoyllipoteichoic acid (n=24), linked, D-alanine substituted | cytosol | - | 1598_._321_._peg_._1042 | -
rxn10324_c: isohexadecanoyl-lipoteichoic acid synthesis (n=24), unlinked, D-alanine substituted | 24 ATP + 24 D-Alanine + Isohexadecanoyllipoteichoic acid (n=24), linked, unsubstituted -> 24 PPi + 24 AMP + 48 H+ + Isohexadecanoyllipoteichoic acid (n=24), linked, D-alanine substituted | cytosol | - | 1598_._321_._peg_._1042 | -
rxn09989_c: Maltodextrin glucosidase (dextrin) | 5 H2O + Dextrin -> 6 D-Glucose | cytosol | - | 1598_._321_._peg_._191 | -
rxn10305_c: anteisopentadecanoyl-lipoteichoic acid synthesis (n=24), linked, glucose substituted | 24 UDP-glucose + Anteisopentadecanoyllipoteichoic acid (n=24), linked, unsubstituted <-> 24 UDP + Anteisopentadecanoyllipoteichoic acid (n=24), linked, glucose substituted | cytosol | 2.4.1.52 | 1598_._321_._peg_._188 or 1598_._321_._peg_._189 | -
rxn02737_c: UDPglucosamine 4-epimerase | UDP-glucosamine <-> UDP-galactosamine | cytosol | 5.1.3.16 | 1598_._321_._peg_._1646 | -
rxn06062_c: O-Acylcarnitine acylhydrolase | H2O + O-Acylcarnitine <-> Carboxylic acid + H+ + Carnitine | cytosol | 3.1.1.28 | 1598_._321_._peg_._1544 | -
rxn07056_c: rxn07056 | H2O + Amide <-> NH3 + Carboxylic acid | cytosol | 3.5.1.1, 3.5.1.12, 3.5.1.19 | 1598_._321_._peg_._2284 | -
rxn01754_c: ATP:erythritol 4-phosphotransferase | ATP + Phycite <-> ADP + D-Erythritol 4-phosphate | cytosol | 2.7.1.27 | 1598_._321_._peg_._339 | -
rxn04132_c: rxn04132 | H2O + 5-Hydroxyisourate -> CO2 + H+ + (R)-Allantoin | cytosol | - | - | -
rxn02576_c: ATP:viomycin O-phosphotransferase | ATP + Viomycin <-> ADP + H+ + O-Phosphoviomycin | cytosol | 2.7.1.103 | 1598_._321_._peg_._2277 | -
rxn10257_c: anteisopentadecanoyl-Diacylglycerol kinase | ATP + 1,2-Dianteisopentadecanoyl-sn-glycerol <-> ADP + 1,2-dianteisopentadecanoyl-sn-glycerol 3-phosphate | cytosol | 2.7.1.107 | 1598_._321_._peg_._2277 | -
rxn10224_c: anteisopentadecanoyl-phosphatidate cytidylyltransferase | CTP + 1,2-dianteisopentadecanoyl-sn-glycerol 3-phosphate <-> PPi + H+ + CDP-1,2-dianteisopentadecanoylglycerol | cytosol | 2.7.7.41 | 1598_._321_._peg_._529 | -
rxn10323_c: anteisopentadecanoyl-lipoteichoic acid synthesis (n=24), unlinked, D-alanine substituted | 24 ATP + 24 D-Alanine + Anteisopentadecanoyllipoteichoic acid (n=24), linked, unsubstituted -> 24 PPi + 24 AMP + 47 H+ + Anteisopentadecanoyllipoteichoic acid (n=24), linked, D-alanine substituted | cytosol | - | 1598_._321_._peg_._1042 | -
rxn03378_c: Se-Adenosylselenohomocysteine hydrolase | H2O + Se-Adenosylselenohomocysteine <-> Adenosine + Selenohomocysteine | cytosol | 3.3.1.1 | 1598_._321_._peg_._2006 | -
rxn03380_c: L-Serine hydro-lyase (adding homocysteine) | L-Serine + Selenohomocysteine <-> H2O + Selenocystathionine | cytosol | 4.2.1.22 | 1598_._321_._peg_._1558 | -
rxn06197_c: ATP:protein-L-histidine N(pi)-phosphotransferase | ATP + Protein histidine <-> ADP + H+ + Protein N-pros-phosphohistidine | cytosol | 2.7.13.1 | 1598_._321_._peg_._1353 | -
rxn10303_c: isotetradecanoyl-lipoteichoic acid synthesis (n=24), linked, glucose substituted | 24 UDP-glucose + Isotetradecanoyllipoteichoic acid (n=24), linked, unsubstituted <-> 24 UDP + Isotetradecanoyllipoteichoic acid (n=24), linked, glucose substituted | cytosol | 2.4.1.52 | 1598_._321_._peg_._188 or 1598_._321_._peg_._189 | -
rxn06750_c: rxn06750 | CMP-N-acetylneuraminate + GM2 <-> CMP + H+ + GD2 | cytosol | 2.4.99.8 | 1598_._321_._peg_._1089 | -
rxn05445_c: 4-methyl-trans-pent-2-enoyl-ACP:NAD+ oxidoreductase (A-specific) | NADH + H+ + 4-methyl-trans-pent-2-enoyl-ACP -> NAD + 4-methyl-pentanoyl-ACP | cytosol | 1.3.1.0 | 1598_._321_._peg_._321 or 1598_._321_._peg_._322 | -
rxn05449_c: 12-methyl-trans-tridec-2-enoyl-ACP:NAD+ oxidoreductase (A-specific) | NADH + H+ + 12-methyl-trans-tridec-2-enoyl-ACP -> NAD + 12-methyl-tridecanoyl-ACP | cytosol | 1.3.1.0 | 1598_._321_._peg_._321 or 1598_._321_._peg_._322 | -
rxn06870_c: [Protein]-L-serine epimerase | Protein serine <-> [Protein]-D-serine | cytosol | 5.1.1.16 | 1598_._321_._peg_._1332 or 1598_._321_._peg_._2071 | -
rxn06728_c: CMP-N-acetylneuraminate:alpha-N-acetylneuraminyl-2,3-beta-D-galactoside alpha-2,8-N-acetylneuraminyltransferase | CMP-N-acetylneuraminate + alpha-N-Acetylneuraminyl-2,3-beta-D-galactosyl-R <-> CMP + H+ + alpha-N-Acetylneuraminyl-2,8-alpha-N-acetylneuraminyl-2,3-beta-D- galactosyl-R | cytosol | 2.4.99.8 | 1598_._321_._peg_._1089 | -
rxn10306_c: isohexadecanoyl-lipoteichoic acid synthesis (n=24), linked, glucose substituted | 24 UDP-glucose + Isohexadecanoyllipoteichoic acid (n=24), linked, unsubstituted <-> 24 UDP + Isohexadecanoyllipoteichoic acid (n=24), linked, glucose substituted | cytosol | 2.4.1.52 | 1598_._321_._peg_._188 or 1598_._321_._peg_._189 | -
rxn02391_c: Lysolecithin 2,3-acylmutase | 3-Lysolecithin <-> 2-Lysolecithin | cytosol | 5.4.1.1 | 1598_._321_._peg_._1727 or 1598_._321_._peg_._989 | -
rxn01480_c: 3-Hydroxy-2-methylpropanoate:NAD+ oxidoreductase | NAD + 3-Hydroxyisobutyrate <-> NADH + H+ + 3-Oxo-2-methylpropanoate | cytosol | 1.1.1.31 | 1598_._321_._peg_._886 | -
rxn01241_c: Dihydrolipoamide:NAD+ oxidoreductase | NAD + Dihydrolipoamide <-> NADH + H+ + Lipoamide | cytosol | 1.8.1.4 | 1598_._321_._peg_._1189 or 1598_._321_._peg_._7 | -
rxn08294_c: diacylglycerol kinase (n-C12:0) | ATP + 1,2-Diacyl-sn-glycerol didodecanoyl <-> ADP + 1,2-didodecanoyl-sn-glycerol 3-phosphate | cytosol | 2.7.1.107 | 1598_._321_._peg_._2277 | -
rxn08306_c: CDP-diacylglycerol synthetase (n-C12:0) | CTP + 1,2-didodecanoyl-sn-glycerol 3-phosphate <-> PPi + H+ + CDP-1,2-didodecanoylglycerol | cytosol | 2.7.7.41 | 1598_._321_._peg_._529 | -
rxn08620_c: glucosyltransferase III (LPS core synthesis) | UDP-glucose + glucosyl-galactosyl-glucosyl-inner core oligosaccharide lipid A <-> UDP + glucosyl-glucosyl-galactosyl-glucosyl-inner core oligosaccharide lipid A | cytosol | - | 1598_._321_._peg_._1935 | -
rxn05447_c: 8-methyl-trans-non-2-enoyl-ACP:NAD+ oxidoreductase (A-specific) | NADH + H+ + 8-methyl-trans-non-2-enoyl-ACP -> NAD + 8-methyl-nonanoyl-ACP | cytosol | 1.3.1.0 | 1598_._321_._peg_._321 or 1598_._321_._peg_._322 | -
rxn03409_c: Undecaprenyl-diphospho-N-acetylmuramoyl-(N-acetylglucosamine)- | ATP + NH3 + Undecaprenyl-diphospho-N-acetylmuramoyl--N-acetylglucosamine-L-ala-D-glu-meso-2-6-diaminopimeloyl-D-ala-D-ala -> ADP + Phosphate + H+ + Undecaprenyl-diphospho-N-acetylmuramoyl-(N-acetylglucosamine)-L-alanyl-D-glutaminyl-meso-2,6-diaminopimeloyl-D-alanyl-D-alanine | cytosol | 6.3.1.2 | 1598_._321_._peg_._866 | -
rxn10052_c: adenylate kinase (Inorganic triphosphate) | AMP + Triphosphate <-> ADP + PPi | cytosol | - | 1598_._321_._peg_._1144 | -
rxn04133_c: rxn04133 | H2O + 5-Hydroxyisourate -> CO2 + H+ + Allantoin | cytosol | - | - | -
rxn00231_c: Acetamide amidohydrolase | H2O + Acetamide -> NH3 + Acetate | cytosol | 3.5.1.4 | 1598_._321_._peg_._1639 | -
rxn09296_c: hydrogen peroxide reductase (thioredoxin) | H2O2 + trdrd -> 2 H2O + trdox | cytosol | 1.11.1.- | Thioredoxin or Thioredoxin or Thioredoxin | -
rxn05464_c: trans-Octodec-2-enoyl-ACP:NAD+ oxidoreductase (A-specific) | NADH + H+ + trans-Octodec-2-enoyl-ACP -> NAD + Octodecanoyl-ACP | cytosol | 1.3.1.0 | 1598_._321_._peg_._321 or 1598_._321_._peg_._322 | -
rxn10255_c: isotetradecanoyl-Diacylglycerol kinase | ATP + 1,2-Diisotetradecanoyl-sn-glycerol <-> ADP + 1,2-diisotetradecanoyl-sn-glycerol 3-phosphate | cytosol | 2.7.1.107 | 1598_._321_._peg_._2277 | -
rxn10222_c: isotetradecanoyl-phosphatidate cytidylyltransferase | CTP + 1,2-diisotetradecanoyl-sn-glycerol 3-phosphate <-> PPi + H+ + CDP-1,2-diisotetradecanoylglycerol | cytosol | 2.7.7.41 | 1598_._321_._peg_._529 | -
rxn06759_c: rxn06759 | CMP-N-acetylneuraminate + GM1 <-> CMP + H+ + GD1b | cytosol | 2.4.99.8 | 1598_._321_._peg_._1089 | -
rxn08295_c: diacylglycerol kinase (n-C14:0) | ATP + 1,2-Diacyl-sn-glycerol ditetradecanoyl <-> ADP + 1,2-ditetradecanoyl-sn-glycerol 3-phosphate | cytosol | 2.7.1.107 | 1598_._321_._peg_._2277 | -
rxn08307_c: CDP-diacylglycerol synthetase (n-C14:0) | CTP + 1,2-ditetradecanoyl-sn-glycerol 3-phosphate <-> PPi + H+ + CDP-1,2-ditetradecanoylglycerol | cytosol | 2.7.7.41 | 1598_._321_._peg_._529 | -
rxn00905_c: 2-dehydropantoate formaldehyde-lyase (3-methyl-2-oxobutanoate-forming) | 2-Dehydropantoate <-> Formaldehyde + 3-Methyl-2-oxobutanoate | cytosol | 2.1.2.11, 4.1.2.12 | 1598_._321_._peg_._934 | -
rxn03618_c: formaldehyde:NAD+ oxidoreductase (mycothiol-formylating) | NAD + Formaldehyde + Mycothiol <-> NADH + H+ + S-Formylmycothiol | cytosol | 1.2.1.-, 1.2.1.66 | 1598_._321_._peg_._1202 | -
rxn08298_c: diacylglycerol kinase (n-C16:1) | ATP + 1,2-Diacyl-sn-glycerol dihexadec-9-enoyl <-> ADP + 1,2-dihexadec-9-enoyl-sn-glycerol 3-phosphate | cytosol | 2.7.1.107 | 1598_._321_._peg_._2277 | -
rxn08310_c: CDP-diacylglycerol synthetase (n-C16:1) | CTP + 1,2-dihexadec-9-enoyl-sn-glycerol 3-phosphate <-> PPi + H+ + CDP-1,2-dihexadec-9-enoylglycerol | cytosol | 2.7.7.41 | 1598_._321_._peg_._529 | -
rxn12224_c: 2-octaprenyl-6-methoxyphenol hydroxylase | O2 + 2-Octaprenyl-6-methoxyphenol -> H2O + 2-Octaprenyl-6-methoxy-1,4-benzoquinone | cytosol | - | - | -
rxn10282_c: stearoyl-UDP-glucosyltransferase (monoglucosyl) | UDP-glucose + 1,2-Diacyl-sn-glycerol dioctadecanoyl -> UDP + Monoglucosyl-1,2 distearoylglycerol | cytosol | - | - | -
rxn10273_c: stearoyl-UDP-glucosyltransferase (diglucosyl) | UDP-glucose + Monoglucosyl-1,2 distearoylglycerol -> UDP + Diglucosyl-1,2 distearoylglycerol | cytosol | - | - | -
rxn10291_c: stearoyl-lipoteichoic acid synthesis (n=24), linked, unsubstituted | 24 CDPglycerol + Diglucosyl-1,2 distearoylglycerol -> 24 CMP + 24 H+ + Stearoyllipoteichoic acid (n=24), linked, unsubstituted | cytosol | 2.7.8.12 | - | -
rxn10300_c: stearoyl-lipoteichoic acid synthesis (n=24), linked, glucose substituted | 24 UDP-glucose + Stearoyllipoteichoic acid (n=24), linked, unsubstituted <-> 24 UDP + Stearoyllipoteichoic acid (n=24), linked, glucose substituted | cytosol | 2.4.1.52 | 1598_._321_._peg_._188 or 1598_._321_._peg_._189 | -
rxn10318_c: stearoyl-lipoteichoic acid synthesis (n=24), unlinked, D-alanine substituted | 24 ATP + 24 D-Alanine + Stearoyllipoteichoic acid (n=24), linked, unsubstituted -> 24 PPi + 24 AMP + 48 H+ + Stearoyllipoteichoic acid (n=24), linked, D-alanine substituted | cytosol | - | 1598_._321_._peg_._1042 | -
rxn10309_c: stearoyl-lipoteichoic acid synthesis (n=24), linked, N-acetylglucosamine substituted | 24 UDP-N-acetylglucosamine + Stearoyllipoteichoic acid (n=24), linked, unsubstituted -> 24 UDP + Stearoyllipoteichoic acid (n=24), linked, N-acetyl-D-glucosamine | cytosol | 2.7.8.- | - | -
rxn08843_c: Lysophospholipase L2 (2-acylglycerophosphoethanolamine, n-C18:0) | H+ + Glycerophosphoethanolamine + ocdca -> H2O + 2-Acyl-sn-glycero-3-phosphoethanolamine (n-C18:0) | cytosol | 3.1.1.5 | - | -
rxn09135_c: Phospholipase A1 (phosphatidylethanolamine, n-C18:0) (periplasm) | H+ + ocdca + 2-Acyl-sn-glycero-3-phosphoethanolamine (n-C18:0) -> H2O + phosphatidylethanolamine dioctadecanoyl | cytosol | 3.1.1.32 | - | -
rxn10283_c: isoheptadecanoyl-UDP-glucosyltransferase (monoglucosyl) | UDP-glucose + 1,2-Diisoheptadecanoyl-sn-glycerol -> UDP + Monoglucosyl-1,2 diisoheptadecanoylglycerol | cytosol | - | - | -
rxn10274_c: isoheptadecanoyl-UDP-glucosyltransferase (diglucosyl) | UDP-glucose + Monoglucosyl-1,2 diisoheptadecanoylglycerol -> UDP + Diglucosyl-1,2 diisoheptadecanoylglycerol | cytosol | - | - | -
rxn10292_c: isoheptadecanoyl-lipoteichoic acid synthesis (n=24), linked, unsubstituted | 24 CDPglycerol + Diglucosyl-1,2 diisoheptadecanoylglycerol -> 24 CMP + 24 H+ + Isoheptadecanoyllipoteichoic acid (n=24), linked, unsubstituted | cytosol | 2.7.8.12 | - | -
rxn10301_c: isoheptadecanoyl-lipoteichoic acid synthesis (n=24), linked, glucose substituted | 24 UDP-glucose + Isoheptadecanoyllipoteichoic acid (n=24), linked, unsubstituted <-> 24 UDP + Isoheptadecanoyllipoteichoic acid (n=24), linked, glucose substituted | cytosol | 2.4.1.52 | 1598_._321_._peg_._188 or 1598_._321_._peg_._189 | -
rxn10319_c: isoheptadecanoyl-lipoteichoic acid synthesis (n=24), unlinked, D-alanine substituted | 24 ATP + 24 D-Alanine + Isoheptadecanoyllipoteichoic acid (n=24), linked, unsubstituted -> 24 PPi + 24 AMP + 48 H+ + Isoheptadecanoyllipoteichoic acid (n=24), linked, D-alanine substituted | cytosol | - | 1598_._321_._peg_._1042 | -
rxn10310_c: isoheptadecanoyl-lipoteichoic acid synthesis (n=24), linked, N-acetylglucosamine substituted | 24 UDP-N-acetylglucosamine + Isoheptadecanoyllipoteichoic acid (n=24), linked, unsubstituted -> 24 UDP + Isoheptadecanoyllipoteichoic acid (n=24), linked, N-acetyl-D-glucosamine | cytosol | 2.7.8.- | - | -
rxn10197_c: TECA4S | H2O + 30 UDP-glucose + 30 UDP-N-acetyl-D-galactosamine -> 30 UDP + 30 H+ + 30 UMP + tcam | cytosol | - | - | -
rxn03891_c: trans-hexaprenyltranstransferase | Isopentenyldiphosphate + all-trans-Hexaprenyl diphosphate -> PPi + H+ + all-trans-Heptaprenyl diphosphate | cytosol | 2.5.1.-, 2.5.1.30 | - | -
rxn12008_c: rxn12008 | Isopentenyldiphosphate + all-trans-Heptaprenyl diphosphate -> PPi + H+ + Farnesylfarnesylgeraniol | cytosol | 2.5.1.- | - | -
rxn08815_c: Lysophospholipase L1 (2-acylglycerophosphoglycerol, n-C18:0) (periplasm) | H+ + ocdca + Glycerophosphoglycerol -> H2O + 1-Acyl-sn-glycero-3-phosphoglycerol octadecanoyl | cytosol | 3.1.1.5 | - | -
rxn09163_c: Phospholipase A2 (phosphatidylglycerol, n-C18:0) (periplasm) | H+ + ocdca + 1-Acyl-sn-glycero-3-phosphoglycerol octadecanoyl -> H2O + Phosphatidylglycerol dioctadecanoyl | cytosol | 3.1.1.4 | - | -
rxn10336_c: stearoyl-cardiolipin synthase | 2 Phosphatidylglycerol dioctadecanoyl -> Glycerol + Stearoylcardiolipin (B. subtilis) | cytosol | - | - | -
rxn12225_c: 2-octaprenylphenol hydroxylase | O2 + 2 2-Octaprenylphenol -> 2 2-Octaprenyl-6-hydroxyphenol | cytosol | - | - | -
rxn10094_c: S-adenosylmethione:2-demethylmenaquinone methyltransferase | S-Adenosyl-L-methionine + 2-Demethylmenaquinone 8 -> S-Adenosyl-homocysteine + H+ + Menaquinone 8 | cytosol | - | - | -
rxn08971_c: NADH dehydrogenase (menaquinone-8 & 0 protons) | NADH + H+ + Menaquinone 8 -> NAD + Menaquinol 8 | cytosol | 1.6.5.3 | 1598_._321_._peg_._2127 | -
rxn08793_c: L-Lactate dehydrogenase (menaquinone) | L-Lactate + Menaquinone 8 -> Pyruvate + Menaquinol 8 | cytosol | 1.1.2.3 | 1598_._321_._peg_._126 or 1598_._321_._peg_._1630 or 1598_._321_._peg_._1783 or 1598_._321_._peg_._1843 or 1598_._321_._peg_._416 or 1598_._321_._peg_._509 or 1598_._321_._peg_._768 | -
rxn10192_c: CDP-glycerol:poly(glycerophosphate) glycerophosphotransferase | 45 CDPglycerol + N-Acetyl-beta-D-mannosaminyl-1,4-N-acetyl-D- glucosaminyldiphosphoundecaprenol -> 45 CMP + 45 H+ + Prenol-45n teichoic acid | cytosol | 2.7.8.12 | - | -
rxn10193_c: Poly(glycerol-phosphate) alpha-glucosyltransferase | 45 UDP-glucose + Prenol-45n teichoic acid <-> 45 UDP + Prenol-45n teichoic acid-glucose substituted | cytosol | 2.4.1.52 | 1598_._321_._peg_._188 or 1598_._321_._peg_._189 | -
rxn10191_c: D-alanine-poly(phosphoribitol) ligase | 45 ATP + 45 D-Alanine + Prenol-45n teichoic acid -> 45 PPi + 45 AMP + 90 H+ + Prenol-45n teichoic acid-alanine substituted | cytosol | 6.1.1.13 | 1598_._321_._peg_._1042 and 1598_._321_._peg_._1044 and 1598_._321_._peg_._1045 | -
rxn13659_c: acyl-CoA dehydrogenase (isovaleryl-CoA) | NADH + H+ + Dimethylacryloyl-CoA -> NAD + Isovaleryl-CoA | cytosol | 1.3.99.10 | - | -
rxn02268_c: (S)-2-methylbutanoyl-CoA:oxygen 2,3-oxidoreductase | 2 H2O + 2 Tiglyl-CoA -> O2 + 2 2-Methylbutyryl-CoA | cytosol | 1.3.99.2 | - | -
rxn10284_c: anteisoheptadecanoyl-UDP-glucosyltransferase (monoglucosyl) | UDP-glucose + 1,2-Dianteisoheptadecanoyl-sn-glycerol -> UDP + Monoglucosyl-1,2 dianteisoheptadecanoylglycerol | cytosol | - | - | -
rxn10275_c: anteisoheptadecanoyl-UDP-glucosyltransferase (diglucosyl) | UDP-glucose + Monoglucosyl-1,2 dianteisoheptadecanoylglycerol -> UDP + Diglucosyl-1,2 dianteisoheptadecanoylglycerol | cytosol | - | - | -
rxn10293_c: anteisoheptadecanoyl-lipoteichoic acid synthesis (n=24), linked, unsubstituted | 24 CDPglycerol + Diglucosyl-1,2 dianteisoheptadecanoylglycerol -> 24 CMP + 24 H+ + Anteisoheptadecanoyllipoteichoic acid (n=24), linked, unsubstituted | cytosol | 2.7.8.12 | - | -
rxn10302_c: anteisoheptadecanoyl-lipoteichoic acid synthesis (n=24), linked, glucose substituted | 24 UDP-glucose + Anteisoheptadecanoyllipoteichoic acid (n=24), linked, unsubstituted <-> 24 UDP + Anteisoheptadecanoyllipoteichoic acid (n=24), linked, glucose substituted | cytosol | 2.4.1.52 | 1598_._321_._peg_._188 or 1598_._321_._peg_._189 | -
rxn10320_c: anteisoheptadecanoyl-lipoteichoic acid synthesis (n=24), unlinked, D-alanine substituted | 24 ATP + 24 D-Alanine + Anteisoheptadecanoyllipoteichoic acid (n=24), linked, unsubstituted -> 24 PPi + 24 AMP + 48 H+ + Anteisoheptadecanoyllipoteichoic acid (n=24), linked, D-alanine substituted | cytosol | - | 1598_._321_._peg_._1042 | -
rxn10311_c: anteisoheptadecanoyl-lipoteichoic acid synthesis (n=24), linked, N-acetylglucosamine substituted | 24 UDP-N-acetylglucosamine + Anteisoheptadecanoyllipoteichoic acid (n=24), linked, unsubstituted -> 24 UDP + Anteisoheptadecanoyllipoteichoic acid (n=24), linked, N-acetyl-D-glucosamine | cytosol | 2.7.8.- | - | -
rxn06672_c: biotin-carboxyl-carrier-protein:carbon-dioxide ligase (ADP-forming) | ATP + H2CO3 + Holo-[carboxylase] <-> ADP + Phosphate + H+ + Carboxybiotin-carboxyl-carrier protein | cytosol | 6.3.4.14 | (1598_._321_._peg_._315 or 1598_._321_._peg_._316 or 1598_._321_._peg_._317) and 1598_._321_._peg_._2280 | -
rxn06673_c: Acetyl-CoA:carbon-dioxide ligase (ADP-forming) | Acetyl-CoA + Carboxybiotin-carboxyl-carrier protein -> Malonyl-CoA + Holo-[carboxylase] | cytosol | 6.4.1.2 | 1598_._321_._peg_._319 and 1598_._321_._peg_._320 | -